# Degradation of flavonoids - Listeria monocytogenes serotype 4b LL195
KEGG pathway lmog00946
Organism: Listeria monocytogenes serotype 4b LL195 (Prokaryotes > Bacteria > Bacilli > Listeria)
Projected from a reference pathway through KEGG orthologs, so not all of it need apply to this organism.
Class: Metabolism > Biosynthesis of other secondary metabolites

Flavonoids are polyphenolic compounds with the C6-C3-C6 skeleton structure. Natural flavonoids, including their O-glycoside and C-glycoside forms, are synthesized as plant secondary metabolites and thus ubiquitously found in foods of plant origin. Because of the potential health benefits of dietary flavonoids, there has been much interest in characterizing the involvement of gut microbiome and identifying key metabolites and their interactions. For example, equol metabolized from soy products is known to have estrogenic activity.

Reactions
Daidzin => Daidzein. Daidzin + H2O <=> Daidzein + beta-D-Glucose (R13051, EC 3.2.1.21). Catalysed by beta-glucosidase: bglX (BN389_17560), bglX_2 (BN389_27610); beta-glucosidase: gmuD (BN389_03920).
Genistin => Genistein. Genistin + H2O <=> Genistein + beta-D-Glucose (R13052, EC 3.2.1.21). Catalysed by beta-glucosidase: bglX, bglX_2; beta-glucosidase: gmuD.
Isoquercitrin => Quercetin. Isoquercitrin + H2O <=> Quercetin + beta-D-Glucose (R13065, EC 3.2.1.21). Catalysed by beta-glucosidase: bglX, bglX_2; beta-glucosidase: gmuD.
Naringenin 7-O-beta-D-glucoside => Naringenin. Naringenin 7-O-beta-D-glucoside + H2O <=> Naringenin + beta-D-Glucose (R13081, EC 3.2.1.21). Catalysed by beta-glucosidase: bglX, bglX_2; beta-glucosidase: gmuD.
